One subsystem of SRR9275126.asm1 (Gibbons-Lab/2021_microbiome_course_data), a genome-scale metabolic model of an organism or community that the file does not name: 46 reactions and 19 genes.
The model file names no subsystems; reactions are grouped by the subsystem or pathway that their identifiers have in BiGG, VMH, KEGG or MetaCyc, so a group may be only a fragment of its pathway.

1. Adenylate kinase (Inorganic triphosphate), EC 2.7.4.3
   AMP + Inorganic triphosphate <=> ADP + Diphosphate  (cytosol)
   Genes: k141_122_67

2. Adenylate kinase (Inorganic triphosphate)
   AMP + Inorganic triphosphate <=> ADP + Diphosphate  (cytosol)
   Genes: k141_122_67

3. NCAIR synthetase and NCAIR mutase
   5-amino-1-(5-phospho-D-ribosyl)imidazole + ATP + Bicarbonate => 5-amino-1-(5-phospho-D-ribosyl)imidazole-4-carboxylate + ADP + H+ + Phosphate  (cytosol)
   Genes: k141_73_62

4. Aspartate carbamoyltransferase
   L-Aspartate + Carbamoyl phosphate => N-Carbamoyl-L-aspartate + H+ + Phosphate  (cytosol)
   Genes: k141_66_17

5. ATP pyridoxal 5'-phosphotransferase
   ATP + Pyridoxamine => ADP + Pyridoxamine 5'-phosphate + H+  (cytosol)
   Genes: k141_99_81

6. DTTP cytidine 5'-phosphotransferase
   Cytidine + DTTP <=> CMP + DTDP + H+  (cytosol)
   Genes: k141_29_162

7. CMP deaminase, EC 3.5.4.12
   CMP + H2O + H+ => Ammonium + UMP  (cytosol)
   Genes: k141_102_38 or k141_122_193

8. CTP synthase  NH3, EC 6.3.4.2
   ATP + Ammonium + UTP => ADP + CTP + 2 H+ + Phosphate  (cytosol)
   Genes: k141_114_10

9. Cytidine kinase (ATP)
   ATP + Cytidine => ADP + CMP + H+  (cytosol)
   Genes: k141_29_162

10. Cytidine kinase (GTP)
   Cytidine + GTP => CMP + GDP + H+  (cytosol)
   Genes: k141_29_162

11. Cytidylate kinase (dCMP,dGTP)
   Cytidine + DGTP <=> CMP + DGDP + H+  (cytosol)
   Genes: k141_29_162

12. DATP cytidine 5'-phosphotransferase
   Cytidine + DATP => CMP + DADP + H+  (cytosol)
   Genes: k141_29_162

13. DATP uridine 5'-phosphotransferase
   DATP + Uridine => DADP + UMP + H+  (cytosol)
   Genes: k141_29_162

14. DCTP cytidine 5'-phosphotransferase
   Cytidine + DCTP => CMP + DCDP + H+  (cytosol)
   Genes: k141_29_162

15. DGTP uridine 5'-phosphotransferase
   DGTP + Uridine => DGDP + UMP + H+  (cytosol)
   Genes: k141_29_162

16. Dihydoorotic acid dehydrogenase NAD
   (S)-Dihydroorotate + NAD+ => H+ + NADH + Orotate  (cytosol)
   Genes: k141_40_150 or (k141_40_52 and k141_40_53)

17. Deoxyribokinase
   ATP + Deoxyribose => 2-Deoxy-D-ribose 5-phosphate + ADP + H+  (cytosol)
   Genes: k141_37_37

18. DTTP uridine 5'-phosphotransferase
   DTTP + Uridine => DTDP + UMP + H+  (cytosol)
   Genes: k141_29_162

19. DUTP cytidine 5'-phosphotransferase
   Cytidine + DUTP => CMP + DUDP + H+  (cytosol)
   Genes: k141_29_162

20. DUTP uridine 5'-phosphotransferase
   DUTP + Uridine => DUDP + UMP + H+  (cytosol)
   Genes: k141_29_162

21. Glutamyl-tRNA synthetase
   ATP + L-Glutamate + TRNA (Glu) => AMP + L-Glutamyl-tRNA(Glu) + Diphosphate  (cytosol)
   Genes: k141_132_22

22. 5-Methylcytosine aminohydrolase, EC 3.5.4.1
   5-Methylcytosine + H2O + H+ => Ammonium + Thymine  (cytosol)
   Genes: k141_51_98

23. Nucleoside triphosphate pyrophosphorylase (ditp)
   DITP(4-) + H2O => DIMP C10H12N4O7P + Diphosphate + H+  (cytosol)
   Genes: k141_19_18

24. Nucleoside triphosphate pyrophosphorylase (xtp)
   H2O + XTP => Diphosphate + Xanthosine 5'-phosphate + H+  (cytosol)
   Genes: k141_19_18

25. Nucleoside triphosphate pyrophosphorylase (dgtp)
   DGTP + H2O => DGMP + Diphosphate + H+  (cytosol)
   Genes: k141_19_18

26. Nucleoside triphosphate pyrophosphorylase (gtp)
   GTP + H2O => GMP + Diphosphate + H+  (cytosol)
   Genes: k141_19_18

27. Nucleoside triphosphate pyrophosphorylase (utp)
   H2O + UTP => Diphosphate + UMP + H+  (cytosol)
   Genes: k141_19_18

28. Nucleoside triphosphate pyrophosphorylase (itp)
   H2O + ITP => IMP + Diphosphate + H+  (cytosol)
   Genes: k141_19_18

29. Purine-nucleoside phosphorylase (Adenosine)
   Adenosine + Phosphate <=> Adenine + Alpha-D-Ribose 1-phosphate  (cytosol)
   Genes: k141_58_40

30. Purine-nucleoside phosphorylase (Deoxyadenosine)
   Deoxyadenosine + Phosphate <=> 2-Deoxy-D-ribose 1-phosphate + Adenine  (cytosol)
   Genes: k141_58_40

31. Deoxyuridine phosphorylase
   Deoxyuridine + Phosphate <=> 2-Deoxy-D-ribose 1-phosphate + Uracil  (cytosol)
   Genes: k141_58_40

32. Purine-nucleoside phosphorylase (Deoxyguanosine)
   Deoxyguanosine + Phosphate <=> 2-Deoxy-D-ribose 1-phosphate + Guanine  (cytosol)
   Genes: k141_58_40

33. Purine-nucleoside phosphorylase (Deoxyinosine)
   Deoxyinosine + Phosphate <=> 2-Deoxy-D-ribose 1-phosphate + Hypoxanthine  (cytosol)
   Genes: k141_58_40

34. Purine-nucleoside phosphorylase (Inosine)
   Inosine + Phosphate <=> Hypoxanthine + Alpha-D-Ribose 1-phosphate  (cytosol)
   Genes: k141_58_40

35. Purine-nucleoside phosphorylase (Xanthosine)
   Phosphate + Xanthosine <=> Alpha-D-Ribose 1-phosphate + Xanthine  (cytosol)
   Genes: k141_58_40

36. Purine-nucleoside phosphorylase (Guanosine)
   Guanosine + Phosphate => Guanine + Alpha-D-Ribose 1-phosphate  (cytosol)
   Genes: k141_58_40

37. Thymidine kinase (ATP:thymidine)
   ATP + Thymidine => ADP + DTMP + H+  (cytosol)
   Genes: k141_51_59

38. UTP cytidine 5'-phosphotransferase
   Cytidine + UTP => CMP + UDP + H+  (cytosol)
   Genes: k141_29_162

39. DCTP uridine 5'-phosphotransferase
   DCTP + Uridine => DCDP + UMP + H+  (cytosol)
   Genes: k141_29_162

40. UTP uridine 5'-phosphotransferase
   Uridine + UTP => UDP + UMP + H+  (cytosol)
   Genes: k141_29_162

41. Uridine kinase (ATP:Uridine)
   ATP + Uridine => ADP + UMP + H+  (cytosol)
   Genes: k141_29_162

42. Uridine kinase (GTP:Uridine)
   GTP + Uridine => GDP + UMP + H+  (cytosol)
   Genes: k141_29_162

43. Uridine kinase (ITP:Uridine)
   ITP + Uridine => IDP + UMP + H+  (cytosol)
   Genes: k141_29_162

44. ITP cytidine 5'-phosphotransferase
   Cytidine + ITP => CMP + IDP + H+  (cytosol)
   Genes: k141_92_78

45. Deoxyuridine kinase (ATP:Deoxyuridine)
   ATP + Deoxyuridine => ADP + DUMP + H+  (cytosol)
   Genes: k141_51_59

46. 5'-nucleotidase (dUMP)
   DUMP + H2O => Deoxyuridine + Phosphate  (cytosol)
   Genes: k141_51_59 or k141_97_13

Genes: k141_122_67, k141_73_62, k141_66_17, k141_99_81, k141_29_162, k141_102_38, k141_122_193, k141_114_10, k141_40_150, k141_40_52, k141_40_53, k141_37_37, k141_51_59, k141_58_40, k141_132_22, k141_51_98, k141_97_13, k141_19_18, k141_92_78

Subsystem: Nucleotide Metabolism